A KEGG organism pathway
Organism: Bacteroides fragilis NCTC 9343 (Prokaryotes > Bacteria > Bacteroidota > Bacteroides)
Derived from the reference map by orthology, which does not show that the pathway is active here.

Reactions:
- L-Tyrosine <=> 3-(4-Hydroxyphenyl)pyruvate. L-Tyrosine + 2-Oxoglutarate <=> 3-(4-Hydroxyphenyl)pyruvate + L-Glutamate (R00734, EC 2.6.1.1, 2.6.1.9). Catalysed by aspartate aminotransferase: aspC1 (BF9343_0521), BF9343_1521, aspC2 (BF9343_3756); histidinol-phosphate aminotransferase: BF9343_2942.

Name of this pathway: Novobiocin biosynthesis - Bacteroides fragilis NCTC 9343
KEGG pathway bfs00401
Class: Metabolism > Biosynthesis of other secondary metabolites
